Ubiquinone and other terpenoid-quinone biosynthesis in Fusobacterium nucleatum subsp animalis D11
Subsystem of AGORA2 Fusobacterium nucleatum subsp animalis D11, a genome-scale metabolic model of Fusobacterium nucleatum subsp animalis D11, version 2.01. It holds 5 reactions and 4 genes.

1. 1,4-dihydroxy-2-naphthoate octaprenyltransferase (EC 2.5.1.74)
   1,4-Dihydroxy-2-naphthoate + Phytyl diphosphate <=> CO2 + Demethylphylloquinone + H+ + Diphosphate  (cytosol)
   Genes: 556264.3.peg.1014

2. 2-heptaprenyl-1,4-naphthoquinone methyltransferase (EC 2.1.1.163), EC 2.1.1.-
   S-Adenosyl-L-methionine + Demethylphylloquinone <=> S-Adenosyl-L-homocysteine + H+ + phylloquinone  (cytosol)
   Genes: 556264.3.peg.1015 or 556264.3.peg.1015

3. S-adenosylmethione:2-demthylmenaquinone methyltransferase (menaquinone 8)
   2-Demethylmenaquinone 8 + S-Adenosyl-L-methionine <=> S-Adenosyl-L-homocysteine + H+ + Menaquinone 8  (cytosol)
   Genes: 556264.3.1015.peg

4. 1,4-dihydroxy-2-naphthoate octaprenyltransferase
   1,4-Dihydroxy-2-naphthoate + all-trans-Octaprenyl diphosphate => 2-Demethylmenaquinone 8 + CO2 + H+ + Diphosphate  (cytosol)
   Genes: 556264.3.1014.peg

5. 1,4-dihydroxy-2-naphthoate octaprenyltransferase, EC 2.5.1.74
   1,4-Dihydroxy-2-naphthoate + H+ + all-trans-Octaprenyl diphosphate => 2-Demethylmenaquinol 8 + CO2 + Diphosphate  (cytosol)
   Genes: 556264.3.peg.1014

Genes: 556264.3.1015.peg, 556264.3.peg.1014, 556264.3.1014.peg, 556264.3.peg.1015